Cardiolipin Biosynthesis CL(8:0/10:0/18:0/22:0) (SMP0226342)

Organism: Homo sapiens
Category: Metabolite Pathway / Metabolic

Description
Cardiolipin (CL) is an important component of the inner mitochondrial membrane where it constitutes about 20% of the total lipid composition. It is essential for the optimal function of numerous enzymes that are involved in mitochondrial energy metabolism (Wikipedia). Cardiolipin biosynthesis occurs mainly in the mitochondria, but there also exists an alternative synthesis route for CDP-diacylglycerol that takes place in the endoplasmic reticulum. This second route may supplement this pathway. All membrane-localized enzymes are coloured dark green in the image. First, dihydroxyacetone phosphate (or glycerone phosphate) from glycolysis is used by the cytosolic enzyme glycerol-3-phosphate dehydrogenase [NAD(+)] to synthesize sn-glycerol 3-phosphate. Second, the mitochondrial outer membrane enzyme glycerol-3-phosphate acyltransferase esterifies an acyl-group to the sn-1 position of sn-glycerol 3-phosphate to form 1-acyl-sn-glycerol 3-phosphate (lysophosphatidic acid or LPA). Third, the enzyme 1-acyl-sn-glycerol-3-phosphate acyltransferase converts LPA into phosphatidic acid (PA or 1,2-diacyl-sn-glycerol 3-phosphate) by esterifying an acyl-group to the sn-2 position of the glycerol backbone. PA is then transferred to the inner mitochondrial membrane to continue cardiolipin synthesis. Fourth, magnesium-dependent phosphatidate cytidylyltransferase catalyzes the conversion of PA into CDP-diacylglycerol. Fifth, CDP-diacylglycerol--glycerol-3-phosphate 3-phosphatidyltransferase synthesizes phosphatidylglycerophosphate (PGP). Sixth, phosphatidylglycerophosphatase and protein-tyrosine phosphatase dephosphorylates PGP to form phosphatidylglycerol (PG). Last, cardiolipin synthase catalyzes the synthesis of cardiolipin by transferring a phosphatidyl group from a second CDP-diacylglycerol to PG. It requires a divalent metal cation cofactor.

Proteins
Glycerol-3-phosphate dehydrogenase [NAD(+)], cytoplasmic (GPD1, P21695); 1-Acyl-sn-glycerol-3-phosphate acyltransferase epsilon (AGPAT5, Q9NUQ2); Phosphatidate cytidylyltransferase 2 (CDS2, O95674); CDP-diacylglycerol--glycerol-3-phosphate 3-phosphatidyltransferase, mitochondrial (PGS1, Q32NB8); Phosphatidylglycerophosphatase and protein-tyrosine phosphatase 1 (PTPMT1, Q8WUK0); Cardiolipin synthase (CRLS1, Q9UJA2); Glycerol-3-phosphate acyltransferase

Genes in the diagram
GPAM

Metabolites
CDP-DG(18:0/22:0); Coenzyme A; Cytidine monophosphate; Cytidine triphosphate; Decanoyl-CoA; Dihydroxyacetone phosphate; Glycerol 3-phosphate; Hydrogen Ion; LysoPA(8:0/0:0); NAD; NADH; Octanoyl-CoA; PA(8:0/10:0); PG(16:0/16:0); Phosphate; Pyrophosphate; Water

Reactions among these elements
1. Dihydroxyacetone phosphate + NADH => Glycerol 3-phosphate + NAD; catalysed by Glycerol-3-phosphate dehydrogenase [NAD(+)], cytoplasmic (GPD1)
2. Octanoyl-CoA + Glycerol 3-phosphate => Coenzyme A + LysoPA(8:0/0:0); catalysed by Glycerol-3-phosphate acyltransferase (GPAM)

References
PMID 16678169, PMID 21173190, PMID 22409430, PMID 16460752, PMID 24549054, PMID 7772607, PMID 14702039, PMID 17974005